Male whole body metabolic reconstruction, Harvetta. (Digital-Metabolic-Twin-Centre/gpuGEM): Transport, extracellular (part 51 of 94)
Organism: Homo sapiens
17797 reactions and 281 genes.

- 5'-Methylthioadenosine [extracellular space] ⇌ 5'-Methylthioadenosine [cytosol]. Transport of 5-S-Methyl-5-Thioadenosine, no gene assigned. MetaNetX MNXR95087.
- 2 Sodium [extracellular space] + Pyroglutamic acid [extracellular space] ⇌ 2 Sodium [cytosol] + Pyroglutamic acid [cytosol]. Transport of 5-Oxoprolinate, no gene assigned. MetaNetX MNXR95092.
- Iduronic acid [extracellular space] ⇌ Iduronic acid [cytosol]. Transport of L-Iduronate, no gene assigned. MetaNetX MNXR100805.
- Guanidoacetic acid [extracellular space] ⇌ Guanidoacetic acid [cytosol]. Transport of Guanidinoacetic Acid, no gene assigned.
- Creatinine [extracellular space] ⇌ Creatinine [cytosol]. Transport of Creatinine, no gene assigned.
- 2-Phospho-D-glyceric acid [extracellular space] ⇌ 2-Phospho-D-glyceric acid [cytosol]. Transport of 2-Phospho-D-Glycerate, no gene assigned.
- Carnosine [extracellular space] ⇌ Carnosine [cytosol]. Transport of Carnosine, no gene assigned.
- O-Phosphoethanolamine [extracellular space] ⇌ O-Phosphoethanolamine [cytosol]. Transport of Ethanolamine Phosphate, no gene assigned.
- Fumaric acid [extracellular space] ⇌ Fumaric acid [cytosol]. Transport of Fumarate, no gene assigned. MetaNetX MNXR99715.
- Glycerophosphocholine [extracellular space] ⇌ Glycerophosphocholine [cytosol]. Transport of Glycerophosphocholine, no gene assigned. MetaNetX MNXR2436.
- D-Glucuronic acid [extracellular space] ⇌ D-Glucuronic acid [cytosol]. Transport of D-Glucuronate, no gene assigned.
- Aminoadipic acid [extracellular space] ⇌ Aminoadipic acid [cytosol]. Transport of L-2-Aminoadipate, no gene assigned.
- Xanthine [extracellular space] ⇌ Xanthine [cytosol]. Transport of Xanthine, no gene assigned.
- Xanthylic acid [extracellular space] ⇌ Xanthylic acid [cytosol]. Transport of XMP, no gene assigned.
- Uridine diphosphate glucuronic acid [extracellular space] ⇌ Uridine diphosphate glucuronic acid [cytosol]. Transport of UDP-Glucuronate, no gene assigned.
- Nicotinic acid mononucleotide [extracellular space] ⇌ Nicotinic acid mononucleotide [cytosol]. Transport of Nicotinate D-Ribonucleotide, no gene assigned.
- Orotidylic acid [extracellular space] ⇌ Orotidylic acid [cytosol]. Transport of Orotidylic Acid, no gene assigned.
- Sodium [extracellular space] + Nicotinic acid [extracellular space] ⇌ Sodium [cytosol] + Nicotinic acid [cytosol]. Nicotinate Transport by Smct1, encoded by SLC5A8.
- Vitamin A [extracellular space] → Vitamin A [cytosol]. Retinol Trasnport by Stra6, encoded by (RBP4 and STRA6 and RBP1) or (RBP4 and STRA6 and RBP2). MetaNetX MNXR104012.
- 3 Sodium [cytosol] + cis-Aconitic acid [cytosol] ⇌ 3 Sodium [extracellular space] + cis-Aconitic acid [extracellular space]. "Transport of Cis-Aconitate, Extracellular", no gene assigned.
- Glycerol 2-Phosphate ⇌ Glycerol 3-phosphate in the cytosol. Formation of Glycerol-3-Phosphate, no gene assigned.
- H2O [cytosol] + ATP [cytosol] + 12(S)-HPETE [cytosol] → Hydrogen Ion [cytosol] + ADP [cytosol] + Phosphate [cytosol] + 12(S)-HPETE [extracellular space]. "Transport of 12-Hydroperoxyeicosa-5, 8, 10, 14-Tetraenoate, by FATP", no gene assigned.
- (S)-3-Hydroxyisobutyric acid [cytosol] ⇌ (S)-3-Hydroxyisobutyric acid [extracellular space]. "Transport of 3-Hydroxy-2-Methylpropanoate, Diffusion", no gene assigned.
- 4-Acetamidobutanoic acid [extracellular space] ⇌ 4-Acetamidobutanoic acid [cytosol]. Diffusion of 4-Acetamidobutanoate, no gene assigned.
- Sodium [cytosol] + Dihydrouracil [cytosol] ⇌ Sodium [extracellular space] + Dihydrouracil [extracellular space]. "Transport of 5, 6-Dihydrouracil, Sodium Symport ", no gene assigned.
- N-Acetylglutamic acid [cytosol] ⇌ N-Acetylglutamic acid [extracellular space]. "Transport of N-Acetyl-L-Glutamate, Diffusion", no gene assigned.
- Allantoin [cytosol] ⇌ Allantoin [extracellular space]. Transport of Allantoin (EC 3.1.1.4), no gene assigned.
- N-Acetyl-L-Asparagine [cytosol] ⇌ N-Acetyl-L-Asparagine [extracellular space]. Transport of N-Acetyl-L-Asparagine, no gene assigned.
- 3-Hydroxyisovaleric acid [cytosol] ⇌ 3-Hydroxyisovaleric acid [extracellular space]. Transport for Beta-Hydroxy-Beta-Methylbutyrate, no gene assigned.
- Glycolic acid [cytosol] ⇌ Glycolic acid [extracellular space]. Diffusion of Glycolate, no gene assigned.
- Propionylcarnitine [cytosol] ⇌ Propionylcarnitine [extracellular space]. "Transport of O-Propanoylcarnitine, Sodium Symport", no gene assigned.
- Homogentisic acid [cytosol] ⇌ Homogentisic acid [extracellular space]. Transport of Homogentisate, no gene assigned.
- Homocitrulline [cytosol] ⇌ Homocitrulline [extracellular space]. Transport of Homocitrulline, no gene assigned.
- Hexanoyl-CoA [cytosol] ⇌ Hexanoyl-CoA [extracellular space]. "Transport of Hexanoate, Cytosol", no gene assigned.
- Linoleyl carnitine [cytosol] ⇌ Linoleyl carnitine [extracellular space]. "Transport of Linoleyl Carnitine, Diffusion", no gene assigned.
- Sodium [cytosol] + Linoleyl carnitine [cytosol] ⇌ Sodium [extracellular space] + Linoleyl carnitine [extracellular space]. "Transport of Linoleyl Carnitine, Sodium Symport", no gene assigned.
- Sodium [cytosol] + L-Pipecolic acid [cytosol] ⇌ Sodium [extracellular space] + L-Pipecolic acid [extracellular space]. "Transport of L-Pipecolic Acid by Sodium Symport, Extracellular", no gene assigned.
- Mevalonic acid [cytosol] ⇌ Mevalonic acid [extracellular space]. Transport of (R)-Mevalonate, no gene assigned.
- 3 Sodium [cytosol] + N-Acetyl-L-aspartic acid [cytosol] ⇌ 3 Sodium [extracellular space] + N-Acetyl-L-aspartic acid [extracellular space]. Transport of N-Acetyl-L-Aspartate, no gene assigned.
- Urocanic acid [cytosol] ⇌ Urocanic acid [extracellular space]. Transport of Urocanate, no gene assigned.
- Acetylhomoserine [cytosol] ⇌ Acetylhomoserine [extracellular space]. "Transport of Acetyl Homoserine, Extracellular", no gene assigned.
- H2O [cytosol] + ATP [cytosol] + Estriol [cytosol] → Hydrogen Ion [cytosol] + ADP [cytosol] + Phosphate [cytosol] + Estriol [extracellular space]. Transport of Estriol, no gene assigned.
- Trehalose [extracellular space] ⇌ Trehalose [cytosol]. "Transport of Trehalose, Reversible", no gene assigned.
- Maltotetraose [extracellular space] ⇌ Maltotetraose [cytosol]. "Transport of Maltotetraose, Reversible", no gene assigned.
- Tetrahydrobiopterin [cytosol] ⇌ Tetrahydrobiopterin [extracellular space]. "Transport of 5,6,7,8-Tetrahydrobiopterin", no gene assigned.
- "6Z,9Z-Octadecadienoylcarnitine" [extracellular space] ⇌ "6Z,9Z-Octadecadienoylcarnitine" [cytosol]. "Transport of 6Z,9Z-Octadecadienoylcarnitine", no gene assigned.
- L-Palmitoylcarnitine [extracellular space] ⇌ L-Palmitoylcarnitine [cytosol]. Transport of L-Palmitoylcarnitine, no gene assigned.
- Hexanoate (N-C6:0) [cytosol] ⇌ Hexanoate (N-C6:0) [extracellular space]. "Transport of Hexanoate (N-C6:0), Extracellular", no gene assigned.
- L-Homocystine [cytosol] ⇌ L-Homocystine [extracellular space]. Transport of Homocystine, no gene assigned.
- Ethanolamine [extracellular space] ⇌ Ethanolamine [cytosol]. "Ethanolamine Transport via Diffusion, Extracellular", no gene assigned. MetaNetX MNXR97974.
- F1Alpha [extracellular space] ⇌ F1Alpha [compartment l]. "Transport of F1Alpha, Lysosomal", no gene assigned.
- "Phosphorylase-Limit Dextrin (Glycogenin-1,6{4[1,4-Glc], 4[1,4-Glc]})" [cytosol] ⇌ "Phosphorylase-Limit Dextrin (Glycogenin-1,6{4[1,4-Glc], 4[1,4-Glc]})" [extracellular space]. Transport of Phosphorylase-Limit Dextrin, no gene assigned.
- Sodium [cytosol] + "3a,7a-Dihydroxycoprostanic acid" [cytosol] ⇌ Sodium [extracellular space] + "3a,7a-Dihydroxycoprostanic acid" [extracellular space]. "Transport of 3Alpha, 7Alpha-Dihydroxy-5Beta-Cholestanate, Sodium Symport", no gene assigned.
- Sodium [cytosol] + "3a,7a,12a-Trihydroxy-5b-cholestanoic acid" [cytosol] ⇌ Sodium [extracellular space] + "3a,7a,12a-Trihydroxy-5b-cholestanoic acid" [extracellular space]. "Transport of 3Alpha, 7Alpha, 12Alpha-Trihydroxy-5Beta-Cholestanoate, Sodium Symport", no gene assigned.
- Sodium [cytosol] + "3 alpha,7 alpha,26-Trihydroxy-5beta-cholestane" [cytosol] ⇌ Sodium [extracellular space] + "3 alpha,7 alpha,26-Trihydroxy-5beta-cholestane" [extracellular space]. "Transport of 5Beta-Cholestane-3Alpha, 7Alpha, 26-Triol, Sodium Symport", encoded by SLC10A1.
- Sodium [cytosol] + 7a-Hydroxy-cholestene-3-one [cytosol] ⇌ Sodium [extracellular space] + 7a-Hydroxy-cholestene-3-one [extracellular space]. "Transport of 7Alpha-Hydroxycholest-4-En-3-One, Sodium Symport", no gene assigned.
- CO2 [extracellular space] ⇌ CO2 [cytosol]. CO2 Transporter via Diffusion, no gene assigned. MetaNetX MNXR96810.
- H2O [extracellular space] ⇌ H2O [cytosol]. H2O Transport via Diffusion, no gene assigned. MetaNetX MNXR98641.
- Oxygen [extracellular space] ⇌ Oxygen [cytosol]. O2 Transport (Diffusion), no gene assigned. MetaNetX MNXR102090.
- Urea [extracellular space] ⇌ Urea [cytosol]. Urea Transport via Facilitate Diffusion, encoded by SLC5A1. MetaNetX MNXR105156.
- H2O [extracellular space] + Urea [extracellular space] ⇌ H2O [cytosol] + Urea [cytosol]. "Urea, Water Symport", encoded by SLC5A1. MetaNetX MNXR105156.
- Guanine [extracellular space] ⇌ Guanine [cytosol]. Transport of Guanine, encoded by SLC29A2. MetaNetX MNXR100465.
- Ammonia [extracellular space] ⇌ Ammonia [cytosol]. Transport of Ammonium ion (EC 3.2.1.18), no gene assigned. MetaNetX MNXR82602.
- Hypoxanthine [extracellular space] ⇌ Hypoxanthine [cytosol]. Hypoxanthine Transport, encoded by SLC29A2. MetaNetX MNXR100749.
- 3 Sodium [extracellular space] + Phosphate [extracellular space] ⇌ Phosphate [cytosol] + 3 Sodium [cytosol]. Phosphate Transport In/Out via Three Na+ Symporter, encoded by SLC17A4 or SLC17A3 or SLC17A2 or SLC17A1 or SLC34A1 or SLC34A2. MetaNetX MNXR102874.
- D-Xylose [extracellular space] ⇌ D-Xylose [cytosol]. D-Xylose Reversible Transport, no gene assigned. MetaNetX MNXR105270.
- Pyridoxine [extracellular space] ⇌ Pyridoxine [cytosol]. Transport of Pyridoxine via Diffusion, no gene assigned. MetaNetX MNXR103364.
- Pyridoxal [extracellular space] ⇌ Pyridoxal [cytosol]. Transport of Pyridoxal, no gene assigned. MetaNetX MNXR103370.
- Pyridoxamine [extracellular space] ⇌ Pyridoxamine [cytosol]. Transport of Pyridoxamine via Diffusion, no gene assigned. MetaNetX MNXR103358.
- Glyoxylic acid [cytosol] → Glyoxylic acid [extracellular space]. "Transport of Glyoxylate, Extracellular", no gene assigned.
- 2-Methyl-3-Hydroxy-Butyrate [cytosol] → 2-Methyl-3-Hydroxy-Butyrate [extracellular space]. "Transport of 2-Methyl-3-Hydroxy-Butyrate, Extracellular", no gene assigned.
- 3-Methyl-Glutaconate [cytosol] → 3-Methyl-Glutaconate [extracellular space]. "Transport of 3-Methyl-Glutaconate, Extracellular", no gene assigned.
- 3-Hydroxyisovaleric Acid [cytosol] → 3-Hydroxyisovaleric Acid [extracellular space]. "Transport of 3-Hydroxy-Isovalerate, Extracellular", no gene assigned.
- Ethylmalonic Acid [cytosol] → Ethylmalonic Acid [extracellular space]. Transport of Ethylmalonic Acid, no gene assigned.
- Sodium [extracellular space] + Selenomethionine [extracellular space] → Sodium [cytosol] + Selenomethionine [cytosol]. Transport in via Sodium Symport into Extracellular Space, encoded by SLC38A1 or SLC6A14 or SLC38A2 or SLC22A5 or (SLC6A19 and CLTRN) or (SLC6A19 and ACE2).
- Selenomethionine [extracellular space] ⇌ Selenomethionine [cytosol]. Assumed Passive Diffusion into Extracellular Space, no gene assigned.
- H2O [cytosol] + ATP [cytosol] + Coproporphyrin III [cytosol] → Hydrogen Ion [cytosol] + ADP [cytosol] + Phosphate [cytosol] + Coproporphyrin III [extracellular space]. Transport by Atb Binding Cassette Transporter ABCc2 into Extracellular Space, encoded by SLCO1B1 or SLCO1B3 or SLCO2B1.
- Dihydrobiopterin [extracellular space] ⇌ Dihydrobiopterin [cytosol]. Transport by Ent1/Ent2 into Extracellular Space, encoded by SLC29A2 or SLC29A1.
- Isobutyrylglycine [cytosol] → Isobutyrylglycine [extracellular space]. Transport of Isobutyrylglycine into Extracellular Space, no gene assigned.
- Succinic acid semialdehyde [cytosol] ⇌ Succinic acid semialdehyde [extracellular space]. "Transport of Succinic Semialdehyde, Extracellular Space", no gene assigned.
- 13-cis-Retinoic acid [cytosol] ⇌ 13-cis-Retinoic acid [extracellular space]. Transport of 13-Cis-Retinoate, no gene assigned.
- Porphobilinogen [cytosol] ⇌ Porphobilinogen [extracellular space]. Assumed Passive Diffusion into Extracellular Space, no gene assigned.
- Propylene glycol [cytosol] ⇌ Propylene glycol [extracellular space]. Assumed Passive Diffusion into Extracellular Space, no gene assigned.
- S-Adenosylmethioninamine [cytosol] ⇌ S-Adenosylmethioninamine [extracellular space]. Assumed Passive Diffusion into Extracellular Space, no gene assigned.
- Gluconic acid [cytosol] ⇌ Gluconic acid [extracellular space]. Assumed Passive Diffusion into Extracellular Space, no gene assigned.
- Sphingosine [cytosol] ⇌ Sphingosine [extracellular space]. Passive Diffusion into Extracellular Space, no gene assigned.
- Sphinganine [extracellular space] ⇌ Sphinganine [cytosol]. Passive Diffusion into Extracellular Space, no gene assigned.
- H2O [cytosol] + ATP [cytosol] + 5-S-Glutathionyl-Dopamine [cytosol] → Hydrogen Ion [cytosol] + ADP [cytosol] + Phosphate [cytosol] + 5-S-Glutathionyl-Dopamine [extracellular space]. Transport of 5-S-Glutathionyl-Dopamine, encoded by RALBP1 or ABCC1.
- Norsalsolinol [cytosol] ⇌ Norsalsolinol [extracellular space]. "Transport of 6, 7-Dihydroxy-1, 2, 3, 4-Tetrahydroisoquinoline", no gene assigned.
- Ganglioside GA1 (d18:1/12:0) [extracellular space] → Ganglioside GA1 (d18:1/12:0) [compartment l]. Ganglioside Ga1 (Asialo Gm1) Endocytosis, no gene assigned.
- Caproate (6:0) [extracellular space] ⇌ Caproate (6:0) [cytosol]. HMR_0167, encoded by SLC27A6 or FABP3 or SLC27A1 or CD36 or SLC27A3 or FABP2 or FABP1 or FABP7 or FABP5 or SLC27A4 or FABP6 or FABP4 or FABP12 or FABP9.
- D-Glucosyl-N-Acylsphingosine [cytosol] ⇌ D-Glucosyl-N-Acylsphingosine [extracellular space]. HMR_0770 (EC 2.4.99.9), encoded by GLTP.
- Sodium [cytosol] + Sulfite [cytosol] ⇌ Sodium [extracellular space] + Sulfite [extracellular space]. HMR_3951 (EC 3.1.1.13), no gene assigned.
- D-Serine [extracellular space] → D-Serine [cytosol]. HMR_9191 (EC 1.2.1.36), encoded by SLC7A10 or SLC3A2.
- Secalciferol [cytosol] → Secalciferol [extracellular space]. "24, 25-Dihydroxyvitamin D3 Transport from Cytoplasm", no gene assigned. MetaNetX MNXR94734.
- "3,4-Dihydroxyphenylglycol" [cytosol] ⇌ "3,4-Dihydroxyphenylglycol" [extracellular space]. "3, 4-Dihydroxyphenylethyleneglycol Transport (Diffusion)", no gene assigned. MetaNetX MNXR94834.
- Methylimidazoleacetic acid [cytosol] ⇌ Methylimidazoleacetic acid [extracellular space]. 3Mlda Extracellular Transport via Diffusion, no gene assigned. MetaNetX MNXR94920.
- H2O [cytosol] + ATP [cytosol] + 4-Pyridoxic acid [cytosol] → Hydrogen Ion [cytosol] + ADP [cytosol] + Phosphate [cytosol] + 4-Pyridoxic acid [extracellular space]. 4-Pyridoxal Secretion, no gene assigned. MetaNetX MNXR95053.
- Hydrogen Ion [extracellular space] + 2-Hydroxybutyric acid [extracellular space] ⇌ Hydrogen Ion [cytosol] + 2-Hydroxybutyric acid [cytosol]. 2-Hydroxybutyrate Symport with Proton, encoded by SLC16A3 or SLC16A7 or SLC16A1. MetaNetX MNXR94797.
- 2-Hydroxybutyric acid [cytosol] + Acetic acid [extracellular space] ⇌ 2-Hydroxybutyric acid [extracellular space] + Acetic acid [cytosol]. Major Facilitator (Mfs) Tcdb:2.A.1.13.1, encoded by SLC16A1. MetaNetX MNXR105989.
- Acetic acid [cytosol] + Pyruvic acid [extracellular space] ⇌ Pyruvic acid [cytosol] + Acetic acid [extracellular space]. Major Facilitator (Mfs) Tcdb:2.A.1.13.1, encoded by SLC16A1. MetaNetX MNXR105996.
- Oxoglutaric acid [cytosol] + Pyruvic acid [extracellular space] ⇌ Pyruvic acid [cytosol] + Oxoglutaric acid [extracellular space]. Major Facilitator (Mfs) Tcdb:2.A.1.13.1, encoded by SLC16A1. MetaNetX MNXR105995.
- Oxoglutaric acid [extracellular space] + L-Lactic acid [cytosol] ⇌ Oxoglutaric acid [cytosol] + L-Lactic acid [extracellular space]. Major Facilitator (Mfs) Tcdb:2.A.1.13.1, encoded by SLC16A1. MetaNetX MNXR106007.
- Oxoadipic acid [cytosol] + Oxoglutaric acid [extracellular space] ⇌ Oxoglutaric acid [cytosol] + Oxoadipic acid [extracellular space]. Transport of 2-Oxoadipate by Alpha-Ketoglutarate Antiport, no gene assigned.
- All-trans-retinoic acid [cytosol] + L-Lactic acid [extracellular space] ⇌ All-trans-retinoic acid [extracellular space] + L-Lactic acid [cytosol]. Major Facilitator (Mfs) Tcdb:2.A.1.13.1, encoded by SLC16A1. MetaNetX MNXR106030.
- Sodium [extracellular space] + L-Lactic acid [extracellular space] ⇌ Sodium [cytosol] + L-Lactic acid [cytosol]. Lactate Transport by Smct1, encoded by SLC5A8. MetaNetX MNXR101279.
- L-Lactic acid [extracellular space] + 6-Keto-prostaglandin F1a [cytosol] ⇌ L-Lactic acid [cytosol] + 6-Keto-prostaglandin F1a [extracellular space]. "Transport of 6-Oxo-Prostaglandin F1Alpha, Lactate Antiport", no gene assigned.
- L-Lactic acid [cytosol] → L-Lactic acid [swS]. Skin_lac_L_DIFF(c)_[swS], no gene assigned.
- All-trans-retinoic acid [cytosol] + Propionic acid [extracellular space] ⇌ Propionic acid [cytosol] + All-trans-retinoic acid [extracellular space]. Major Facilitator (Mfs) Tcdb:2.A.1.13.1, encoded by SLC16A1. MetaNetX MNXR106025.
- All-trans-retinoic acid [cytosol] ⇌ All-trans-retinoic acid [extracellular space]. Retinoic Acid Transport, no gene assigned. MetaNetX MNXR103426.
- Hydrogen Ion [extracellular space] + Pyruvic acid [extracellular space] ⇌ Hydrogen Ion [cytosol] + Pyruvic acid [cytosol]. Transport of Pyruvate Reversible via Proton Symport, encoded by SLC16A3 or SLC16A7 or SLC16A1.
- Hydrogen Ion [extracellular space] + (R)-3-Hydroxybutyric acid [extracellular space] ⇌ Hydrogen Ion [cytosol] + (R)-3-Hydroxybutyric acid [cytosol]. (R)-3-Hydroxybutanoate Transport via H+ Symport, no gene assigned. MetaNetX MNXR96249.
- Hydrogen Ion [extracellular space] + Biotin [extracellular space] ⇌ Hydrogen Ion [cytosol] + Biotin [cytosol]. Biotin Reversible Transport via Proton Symport (EC 3.5.1.12), encoded by SLC16A1.
- Hydrogen Ion [cytosol] + Biotin [extracellular space] → Hydrogen Ion [extracellular space] + Biotin [cytosol]. Biotin Uptake (Antiport), encoded by SLC19A3. MetaNetX MNXR96337.
- Hydrogen Ion [extracellular space] + L-Carnitine [cytosol] → Hydrogen Ion [cytosol] + L-Carnitine [extracellular space]. L-Carnitine Outward Transport (H+ Antiport), encoded by SLC22A4. MetaNetX MNXR96910.
- L-Carnitine [extracellular space] ⇌ L-Carnitine [cytosol]. L-Carnitine Reversible Transport, encoded by SLC22A5. MetaNetX MNXR96906.
- L-Carnitine [cytosol] → L-Carnitine [swS]. Skin_crn_DIFF(c)_[swS], no gene assigned.
- Sodium [extracellular space] + L-Carnitine [extracellular space] → Sodium [cytosol] + L-Carnitine [cytosol]. L-Carnitine Inward Transport by Na+ Symport, encoded by SLC22A5. MetaNetX MNXR96911.
- 2 Hydrogen Ion [extracellular space] + D-Glucose [extracellular space] ⇌ 2 Hydrogen Ion [cytosol] + D-Glucose [cytosol]. Transport of D-Glucose via Proton Symport, encoded by SLC5A1. MetaNetX MNXR100239.
- D-Glucose [extracellular space] ⇌ D-Glucose [cytosol]. Glucose Transport (Uniport) (EC 3.2.1.50), encoded by SLC2A11 or SLC2A4 or SLC2A9 or SLC2A12 or SLC2A1 or SLC2A6 or SLC2A8 or SLC2A2 or SLC2A7 or SLC2A9 or SLC2A14 or SLC2A3 or SLC2A10.
- Sodium [extracellular space] + D-Glucose [extracellular space] ⇌ Sodium [cytosol] + D-Glucose [cytosol]. Glucose Transport via Sodium Symport, encoded by SLC5A11 or SLC5A3 or SLC5A2 or SLC5A10 or SLC5A12 or SLC5A9. MetaNetX MNXR100240.
- D-Glucose [cytosol] → D-Glucose [swS]. Skin_glc_D_DIFF(c)_[swS], no gene assigned.
- Hydrogen Ion [extracellular space] + myo-Inositol [extracellular space] ⇌ Hydrogen Ion [cytosol] + myo-Inositol [cytosol]. Transport of Inositol via Proton Symport (EC 2.6.1.42), encoded by SLC2A13. MetaNetX MNXR3112.
- Hydrogen Ion [cytosol] + Hydrogen carbonate [extracellular space] + Sodium [extracellular space] + Chloride ion [cytosol] ⇌ Hydrogen Ion [extracellular space] + Hydrogen carbonate [cytosol] + Sodium [cytosol] + Chloride ion [extracellular space]. Bicarbonate Transport (HCl/ (Hcl/NaHCO3 Exchange), encoded by SLC4A8 or SLC4A10. MetaNetX MNXR101904.
- Hydrogen carbonate [extracellular space] + Chloride ion [cytosol] ⇌ Hydrogen carbonate [cytosol] + Chloride ion [extracellular space]. Bicarbonate Transport (Cl-/Hco3- Exchange), encoded by SLC4A2 or SLC4A9 or SLC4A1 or SLC4A3 or SLC4A3. MetaNetX MNXR100574.
- Ammonia [extracellular space] + Chloride ion [extracellular space] ⇌ Ammonia [cytosol] + Chloride ion [cytosol]. K+-Cl- Symporter (NH4+), encoded by SLC12A4 or SLC12A7 or SLC12A6. MetaNetX MNXR100929.
- Sodium [extracellular space] + Ammonia [extracellular space] + 2 Chloride ion [extracellular space] ⇌ Ammonia [cytosol] + Sodium [cytosol] + 2 Chloride ion [cytosol]. Na+-K+-Cl- Symport (NH4+), encoded by SLC12A1 or SLC12A2. MetaNetX MNXR101967.
- Chloride ion [cytosol] + 2 Sulfate [extracellular space] → Chloride ion [extracellular space] + 2 Sulfate [cytosol]. Sulfate Transport via Chloride Antiport (2:1), encoded by SLC26A6 or SLC26A6 or SLC26A6. MetaNetX MNXR104462.
- 3 Sodium [extracellular space] + Glycine [extracellular space] + Chloride ion [extracellular space] ⇌ 3 Sodium [cytosol] + Glycine [cytosol] + Chloride ion [cytosol]. Glycine Reversible Transport via Sodium And Chloride Symport (3:1:1), encoded by SLC6A5.
- 3 Sodium [cytosol] + Chloride ion [cytosol] + Isovalerylglycine [cytosol] ⇌ 3 Sodium [extracellular space] + Chloride ion [extracellular space] + Isovalerylglycine [extracellular space]. "Isovalerylglycine Transport, Extracellular", encoded by SLC6A5.
- 2 Sodium [extracellular space] + Chloride ion [extracellular space] + L-Proline [extracellular space] → 2 Sodium [cytosol] + Chloride ion [cytosol] + L-Proline [cytosol]. Transport of L-Proline by the Apical Imino Amino Acid Transporters, encoded by SLC6A20 and CLTRN. MetaNetX MNXR103192.
- 2 Sodium [extracellular space] + Chloride ion [extracellular space] + Ureidopropionic acid [extracellular space] ⇌ 2 Sodium [cytosol] + Chloride ion [cytosol] + Ureidopropionic acid [cytosol]. Transport of 3-Ureidopropionate, no gene assigned.
- Chloride ion [cytosol] → Chloride ion [swS]. Skin_cl_DIFF(c)_[swS], no gene assigned.
- 2 Sodium [extracellular space] + L-Proline [extracellular space] ⇌ 2 Sodium [cytosol] + L-Proline [cytosol]. Proline Transport (Sodium Symport) (2:1), encoded by SLC6A7.
- H2O + L-Prolinylglycine ⇌ Glycine + L-Proline in the cytosol. Hydrolysis of Glycylproline, encoded by PEPD.
- H2O + Glycylproline ⇌ Glycine + L-Proline in the cytosol. Hydrolysis of Prolylglycine (EC 3.4.13.18), encoded by PEPD. MetaNetX MNXR100360.
- Glycine [cytosol] → Glycine [swS]. Skin_gly_DIFF(c)_[swS], no gene assigned.
- Hydrogen Ion [extracellular space] + Glycine [extracellular space] ⇌ Hydrogen Ion [cytosol] + Glycine [cytosol]. Glycine Reversible Transport via Proton Symport, encoded by SLC36A2 or SLC36A1. MetaNetX MNXR100368.
- Ammonia [cytosol] + Hydrogen Ion [extracellular space] ⇌ Hydrogen Ion [cytosol] + Ammonia [extracellular space]. Transport of Ammonium ion via Proton Antiport, encoded by RHBG or RHAG. MetaNetX MNXR101951.
- Hydrogen Ion [cytosol] + Potassium [extracellular space] ⇌ Hydrogen Ion [extracellular space] + Potassium [cytosol]. K Transport, no gene assigned.
- Hydrogen Ion [extracellular space] + 3 Sodium [extracellular space] + Potassium [cytosol] + L-Glutamic acid [extracellular space] → Hydrogen Ion [cytosol] + 3 Sodium [cytosol] + L-Glutamic acid [cytosol] + Potassium [extracellular space]. "Glutamate Transport via Na, H Symport And K Antiport", encoded by SLC1A6 or SLC1A1 or SLC1A3 or SLC1A2 or SLC1A7. MetaNetX MNXR100302.
- L-Glutamic acid [cytosol] + Orotic acid [extracellular space] ⇌ L-Glutamic acid [extracellular space] + Orotic acid [cytosol]. Orotate-Glutamate Antiport, encoded by SLC22A7. MetaNetX MNXR102228.
- Sodium [extracellular space] + L-Glutamic acid [extracellular space] → Sodium [cytosol] + L-Glutamic acid [cytosol]. Major Facilitator (Mfs) Tcdb:2.A.18.6.3, encoded by SLC38A3.
- L-Glutamic acid [cytosol] → L-Glutamic acid [swS]. Skin_glu_L_DIFF(c)_[swS], no gene assigned.
- Hydrogen Ion [cytosol] + Lipoxin A4 [cytosol] ⇌ Hydrogen Ion [extracellular space] + Lipoxin A4 [extracellular space]. "Transport of Lipoxin A4, Proton Symport", no gene assigned.
- Hydrogen Ion [extracellular space] + D-Ribose [extracellular space] → Hydrogen Ion [cytosol] + D-Ribose [cytosol]. Ribose Transport in via Proton Symporter, no gene assigned. MetaNetX MNXR104037.
- Hydrogen Ion [cytosol] + Oxalacetic acid [cytosol] ⇌ Hydrogen Ion [extracellular space] + Oxalacetic acid [extracellular space]. "Transport of Oxaloacetate, Proton Symport", no gene assigned. MetaNetX MNXR6706.
- Hydrogen Ion [extracellular space] + Zinc (II) ion [extracellular space] → Hydrogen Ion [cytosol] + Zinc (II) ion [cytosol]. "Zinc (Zn2+)-Iron (Fe2+) Permease (Zip), Tcdb:2.A.55.2.3", encoded by SLC11A1.
- Hydrogen Ion [extracellular space] + Butyric acid [extracellular space] ⇌ Hydrogen Ion [cytosol] + Butyric acid [cytosol]. "Butyrate Transport via Proton Symport, Reversible", encoded by SLC16A1. MetaNetX MNXR96353.
- Butyric acid [extracellular space] ⇌ Butyric acid [cytosol]. HMR_0155, encoded by SLC27A6 or FABP3 or SLC27A1 or CD36 or SLC27A3 or FABP2 or FABP1 or FABP7 or FABP5 or SLC27A4 or FABP6 or FABP4 or FABP12 or FABP9.
- 2 Hydrogen Ion [extracellular space] + D-Galactose [extracellular space] ⇌ 2 Hydrogen Ion [cytosol] + D-Galactose [cytosol]. D-Galactose Transport via Proton Symport, encoded by SLC5A1. MetaNetX MNXR100027.
- D-Galactose [extracellular space] ⇌ D-Galactose [cytosol]. Galactose Transport (Uniport), encoded by SLC2A8 or SLC2A1 or SLC2A3 or SLC2A2 or SLC2A10. MetaNetX MNXR100025.
- Sodium [extracellular space] + D-Galactose [extracellular space] ⇌ Sodium [cytosol] + D-Galactose [cytosol]. Galactose Transport via Sodium Symport, encoded by SLC5A2 or SLC5A9 or SLC5A10. MetaNetX MNXR100028.
- Hydrogen Ion [extracellular space] + Sodium [cytosol] ⇌ Hydrogen Ion [cytosol] + Sodium [extracellular space]. Sodium Proton Antiporter (H:Na Is 1:1), encoded by SLC9A7 or SLC9A8. MetaNetX MNXR101803.
- Hydrogen Ion [cytosol] + Methylamine [extracellular space] ⇌ Hydrogen Ion [extracellular space] + Methylamine [cytosol]. Transport via Proton Antiport (Ammonium Transporter Rh Type C Or Type B) into Extracellular Space, encoded by RHBG or RHCG.
- Hydrogen Ion [extracellular space] + L-Serine [extracellular space] → Hydrogen Ion [cytosol] + L-Serine [cytosol]. Major Facilitator (Mfs) Tcdb:2.A.18.8.1, encoded by SLC36A1.
- 2 Hydrogen Ion [cytosol] + Glycerol 2-Phosphate [cytosol] ⇌ 2 Hydrogen Ion [extracellular space] + Glycerol 2-Phosphate [extracellular space]. Transport of Glycerol-2-Phosphate, no gene assigned.
- Hydrogen Ion [extracellular space] + Leucylleucine [extracellular space] → Hydrogen Ion [cytosol] + Leucylleucine [cytosol]. Transport of Leucylleucine by the Apical Pept1 Amino Acid Transporters, encoded by SLC15A1. MetaNetX MNXR101051.
- Hydrogen Ion [extracellular space] + Folic acid [extracellular space] ⇌ Hydrogen Ion [cytosol] + Folic acid [cytosol]. Transport of Folate, encoded by SLC46A1.
- Folic acid [extracellular space] + Sulfate [cytosol] ⇌ Folic acid [cytosol] + Sulfate [extracellular space]. Folate Transport by Oats, encoded by SLC22A7 or SLC22A8 or SLC22A11.
- Hydrogen carbonate [cytosol] + Folic acid [extracellular space] ⇌ Hydrogen carbonate [extracellular space] + Folic acid [cytosol]. Folate Transport by OATP, encoded by SLCO1B1 or SLCO1A2.
- Hydrogen carbonate [cytosol] + Glutathione [cytosol] + Thyroxine [extracellular space] ⇌ Hydrogen carbonate [extracellular space] + Glutathione [extracellular space] + Thyroxine [cytosol]. Resistance-Nodulation-Cell Division (Rnd) Tcdb:2.A.60.1.14, encoded by SLCO1A2. MetaNetX MNXR106091.
- Hydrogen carbonate [cytosol] + Arachidonic acid [extracellular space] + Glutathione [cytosol] ⇌ Hydrogen carbonate [extracellular space] + Arachidonic acid [cytosol] + Glutathione [extracellular space]. Resistance-Nodulation-Cell Division (Rnd) Tcdb:2.A.60.1.2, encoded by SLCO2A1. MetaNetX MNXR106210.
- Sodium [cytosol] + Arachidonic acid [cytosol] ⇌ Sodium [extracellular space] + Arachidonic acid [extracellular space]. Fatty Acid Electroneutral Transport, encoded by SLC27A5. MetaNetX MNXR99454.
- ATP [cytosol] + CoA [cytosol] + Arachidonic acid [extracellular space] → AMP [cytosol] + Pyrophosphate [cytosol] + Arachidonyl-CoA [cytosol]. Arachidonate (N-C18:1) Transport by FATP, encoded by SLC27A1 or SLC27A4.
- Hydrogen carbonate [cytosol] + Glutathione [cytosol] + Leukotriene D4 [extracellular space] ⇌ Hydrogen carbonate [extracellular space] + Glutathione [extracellular space] + Leukotriene D4 [cytosol]. Resistance-Nodulation-Cell Division (Rnd) Tcdb:2.A.60.1.2, encoded by SLCO2A1. MetaNetX MNXR106211.
- Hydrogen carbonate [cytosol] + Glutathione [cytosol] + Leukotriene B4 [extracellular space] ⇌ Hydrogen carbonate [extracellular space] + Glutathione [extracellular space] + Leukotriene B4 [cytosol]. Resistance-Nodulation-Cell Division (Rnd) Tcdb:2.A.60.1.2, encoded by SLCO2A1. MetaNetX MNXR106214.
- Hydrogen carbonate [cytosol] + Glutathione [cytosol] + Prostaglandin E3 [extracellular space] ⇌ Hydrogen carbonate [extracellular space] + Glutathione [extracellular space] + Prostaglandin E3 [cytosol]. Resistance-Nodulation-Cell Division (Rnd) Tcdb:2.A.60.1.2, encoded by SLCO2A1. MetaNetX MNXR106226.
- Hydrogen carbonate [cytosol] + Glutathione [cytosol] + Prostaglandin H2 [extracellular space] ⇌ Hydrogen carbonate [extracellular space] + Glutathione [extracellular space] + Prostaglandin H2 [cytosol]. Resistance-Nodulation-Cell Division (Rnd) Tcdb:2.A.60.1.2, encoded by SLCO2A1. MetaNetX MNXR106231.
- Hydrogen carbonate [cytosol] + Glutathione [cytosol] + Prostaglandin I2 [extracellular space] ⇌ Hydrogen carbonate [extracellular space] + Glutathione [extracellular space] + Prostaglandin I2 [cytosol]. Resistance-Nodulation-Cell Division (Rnd) Tcdb:2.A.60.1.2, encoded by SLCO2A1. MetaNetX MNXR106232.
- Hydrogen carbonate [cytosol] + Glutathione [cytosol] + Cholic acid [extracellular space] ⇌ Hydrogen carbonate [extracellular space] + Cholic acid [cytosol] + Glutathione [extracellular space]. Resistance-Nodulation-Cell Division (Rnd) Tcdb:2.A.60.1.14, encoded by SLCO1A2. MetaNetX MNXR106036.
- Hydrogen carbonate [cytosol] + Glutathione [cytosol] + Liothyronine [extracellular space] ⇌ Hydrogen carbonate [extracellular space] + Glutathione [extracellular space] + Liothyronine [cytosol]. Resistance-Nodulation-Cell Division (Rnd) Tcdb:2.A.60.1.14, encoded by SLCO1A2. MetaNetX MNXR106092.
- Hydrogen carbonate [cytosol] + Bilirubin diglucuronide [extracellular space] + Glutathione [cytosol] ⇌ Hydrogen carbonate [extracellular space] + Bilirubin diglucuronide [cytosol] + Glutathione [extracellular space]. Resistance-Nodulation-Cell Division (Rnd) Tcdb:2.A.60.1.5, encoded by SLCO1B1. MetaNetX MNXR106096.
- Bilirubin diglucuronide [extracellular space] ⇌ Bilirubin diglucuronide [cytosol]. Organic Anion Transporter 5 Utilized Transport, encoded by SLC22A10. MetaNetX MNXR96253.
- Hydrogen carbonate [cytosol] + Glutathione [cytosol] + Leukotriene E4 [extracellular space] ⇌ Hydrogen carbonate [extracellular space] + Glutathione [extracellular space] + Leukotriene E4 [cytosol]. Resistance-Nodulation-Cell Division (Rnd) Tcdb:2.A.60.1.5, encoded by SLCO1B1. MetaNetX MNXR106098.
- Hydrogen carbonate [cytosol] + Glutathione [cytosol] + Dopamine [extracellular space] ⇌ Hydrogen carbonate [extracellular space] + Dopamine [cytosol] + Glutathione [extracellular space]. Resistance-Nodulation-Cell Division (Rnd) Tcdb:2.A.60.1.14, encoded by SLCO1A2. MetaNetX MNXR106209.
- 2 Sodium [extracellular space] + Dopamine [extracellular space] ⇌ 2 Sodium [cytosol] + Dopamine [cytosol]. "Transport of Dopamine via Sodium Symport (1:2), Reversible", encoded by SLC6A2 or SLC6A3.
- Hydrogen carbonate [cytosol] + Glutathione [cytosol] + Leukotriene A4 [extracellular space] ⇌ Hydrogen carbonate [extracellular space] + Leukotriene A4 [cytosol] + Glutathione [extracellular space]. Resistance-Nodulation-Cell Division (Rnd) Tcdb:2.A.60.1.2, encoded by SLCO2A1. MetaNetX MNXR106213.
- Hydrogen carbonate [cytosol] + Glutathione [cytosol] + Prostaglandin A2 [extracellular space] ⇌ Hydrogen carbonate [extracellular space] + Glutathione [extracellular space] + Prostaglandin A2 [cytosol]. Resistance-Nodulation-Cell Division (Rnd) Tcdb:2.A.60.1.2, encoded by SLCO2A1. MetaNetX MNXR106217.
- Hydrogen carbonate [extracellular space] + Histamine [cytosol] + S-Glutathionyl-Ethacrynic-Acid [extracellular space] → Hydrogen carbonate [cytosol] + Histamine [extracellular space] + S-Glutathionyl-Ethacrynic-Acid [cytosol]. Resistance-Nodulation-Cell Division (Rnd) Tcdb:2.A.60.1.14, encoded by SLCO1A2. MetaNetX MNXR106299.
- Hydrogen carbonate [cytosol] + Sulfochenodeoxycholate [extracellular space] + S-Glutathionyl-Ethacrynic-Acid [cytosol] → Hydrogen carbonate [extracellular space] + Sulfochenodeoxycholate [cytosol] + S-Glutathionyl-Ethacrynic-Acid [extracellular space]. Resistance-Nodulation-Cell Division (Rnd) Tcdb:2.A.60.1.14, encoded by SLCO1A2. MetaNetX MNXR106089.
- Hydrogen carbonate [extracellular space] + Norepinephrine [cytosol] + S-Glutathionyl-Ethacrynic-Acid [extracellular space] → Hydrogen carbonate [cytosol] + Norepinephrine [extracellular space] + S-Glutathionyl-Ethacrynic-Acid [cytosol]. Resistance-Nodulation-Cell Division (Rnd) Tcdb:2.A.60.1.14, encoded by SLCO1A2. MetaNetX MNXR106302.
- Hydrogen carbonate [cytosol] + Leukotriene A4 [extracellular space] + S-Glutathionyl-Ethacrynic-Acid [cytosol] → Hydrogen carbonate [extracellular space] + Leukotriene A4 [cytosol] + S-Glutathionyl-Ethacrynic-Acid [extracellular space]. Resistance-Nodulation-Cell Division (Rnd) Tcdb:2.A.60.1.5, encoded by SLCO1B1. MetaNetX MNXR106141.
- 3 Hydrogen carbonate [extracellular space] + Sodium [extracellular space] ⇌ 3 Hydrogen carbonate [cytosol] + Sodium [cytosol]. Symport of Bicarbonate and Sodium, encoded by SLC4A5 or SLC4A4 or SLC4A5 or SLC4A5 or SLC4A5. MetaNetX MNXR94894.
- 2 Hydrogen carbonate [cytosol] + Sulfate [extracellular space] → 2 Hydrogen carbonate [extracellular space] + Sulfate [cytosol]. Sulfate Transport via Bicarbonate Antiport, encoded by SLC26A7 or SLC26A9 or SLC26A2 or SLC26A7 or SLC26A8 or SLC26A11 or SLC26A1 or SLC26A8 or SLC26A1 or SLC26A1 or SLC26A9 or SLC26A3. MetaNetX MNXR104463.
- Hydrogen carbonate [extracellular space] + Deoxycholic acid [cytosol] ⇌ Hydrogen carbonate [cytosol] + Deoxycholic acid [extracellular space]. "Transport of Deoxycholate, Antiport with Bicarbonate", no gene assigned.
- Hydrogen carbonate [cytosol] + Coproporphyrin III [extracellular space] → Hydrogen carbonate [extracellular space] + Coproporphyrin III [cytosol]. Transport by OATP1B Carriers into Extracellular Space, encoded by SLCO1B1 or SLCO1B3 or SLCO2B1.
- H2O [cytosol] + ATP [cytosol] + Coproporphyrin III [cytosol] → Hydrogen Ion [cytosol] + ADP [cytosol] + Phosphate [cytosol] + Coproporphyrin III [extracellular space]. Transport by Atb Binding Cassette Transporter ABCc2 into Extracellular Space, encoded by SLCO1B1 or SLCO1B3 or SLCO2B1.
- Hydrogen carbonate [cytosol] + Sulfochenodeoxycholate [extracellular space] ⇌ Hydrogen carbonate [extracellular space] + Sulfochenodeoxycholate [cytosol]. Chenodeoxycholic acid 3-sulfate transport via bicarbonate countertransport, encoded by ABCC3 or ABCC3 or ABCC3 or ABCC4 or ABCC2 or ABCG2.
- Hydrogen carbonate [cytosol] + Ursodeoxycholic acid [extracellular space] ⇌ Hydrogen carbonate [extracellular space] + Ursodeoxycholic acid [cytosol]. Ursodeoxycholic acid transport via bicarbonate countertransport, encoded by SLCO1B3 or SLCO1B1 or SLC51B or SLC51A.
- Hydrogen carbonate [extracellular space] + 2 Sodium [extracellular space] → Hydrogen carbonate [cytosol] + 2 Sodium [cytosol]. Anion Exchanger (Ae) Tcdb:2.A.31.2.8 (EC 2.3.1.86), encoded by SLC4A5.
- Hydrogen carbonate [cytosol] + "7-Dehydrocholic acid; 7-Oxodeoxycholic acid; 7oxo-3alpha,12alpha-Dihydroxy-5beta-cholan-24-oic acid" [extracellular space] ⇌ Hydrogen carbonate [extracellular space] + "7-Dehydrocholic acid; 7-Oxodeoxycholic acid; 7oxo-3alpha,12alpha-Dihydroxy-5beta-cholan-24-oic acid" [cytosol]. 7-Dehydrocholic acid transport via bicarbonate countertransport, encoded by SLCO1B3 or SLCO1B1 or SLC51B or SLC51A.
- H2O [cytosol] + ATP [cytosol] + "7-Dehydrocholic acid; 7-Oxodeoxycholic acid; 7oxo-3alpha,12alpha-Dihydroxy-5beta-cholan-24-oic acid" [cytosol] → Hydrogen Ion [cytosol] + ADP [cytosol] + Phosphate [cytosol] + "7-Dehydrocholic acid; 7-Oxodeoxycholic acid; 7oxo-3alpha,12alpha-Dihydroxy-5beta-cholan-24-oic acid" [extracellular space]. 7-Dehydrocholic acid ABC bile acid transporter, encoded by ABCC3 or ABCB11 or ABCC3 or ABCC3 or ABCC2 or ABCC4.
- 2 Sodium [extracellular space] + Sulfate [extracellular space] ⇌ 2 Sodium [cytosol] + Sulfate [cytosol]. Sulfate Transport via Sodium Symport, encoded by SLC13A4. MetaNetX MNXR104467.
- Leukotriene A4 [extracellular space] ⇌ Leukotriene A4 [cytosol]. Transport of Leukotriene A4, encoded by SLC22A10. MetaNetX MNXR101044.
- Norepinephrine [extracellular space] ⇌ Norepinephrine [cytosol]. Transport of Norepinephrine via Uniport, encoded by SLC22A3 or SLC22A2 or SLC22A2 or SLC22A1. MetaNetX MNXR102019.
- Histamine + S-Adenosylmethionine → Hydrogen Ion + S-Adenosylhomocysteine + 1-Methylhistamine in the extracellular space. "S-Adenosyl-L-Methionine:Histamine N-Tele-Methyltransferase, Extracellular", encoded by HNMT.